B_ovatus (behzadk/ParaGEM), a genome-scale metabolic model of an organism or community that the file does not name: subsystems with one or two reactions
The model file names no subsystems; reactions are grouped by the subsystem or pathway that their identifiers have in BiGG, VMH, KEGG or MetaCyc, so a group may be only a fragment of its pathway.

Ubiquinone and other terpenoid-quinone biosynthesis
- 2-Oxoglutarate + H+ + Isochorismate -> 2-Succinyl-6-hydroxy-2,4-cyclohexadiene-1-carboxylate + CO2 + Pyruvate in the cytosol. 2 succinyl 6 hydroxy 2 4 cyclohexadiene 1 carboxylate synthase (EC 2.2.1.9, 2.5.1.64, 4.1.1.71), encoded by EDO09687_1.

Pentose and glucuronate interconversions
- 2 H2O + Alpha-L-Arabinan (3 subunits) -> 3 L-Arabinose in the extracellular space. Alpha-N-arabinofuranosidase, encoded by EDO12575_1.

Aminosugars metabolism
- N-Acetyl-D-glucosamine 6-phosphate <-> N-Acetyl-D-glucosamine 1-phosphate in the cytosol. Phosphoacetylglucosamine mutase (EC 5.4.2.3), no gene assigned.

Propanoate metabolism
- ATP + CoA + Propionate (n-C3:0) -> AMP + Propanoyl-CoA + Diphosphate in the cytosol. Acetyl-CoA synthase (propionate) (EC 6.2.1.17), encoded by EDO10950_1.

Nucleotides
- DAMP + DATP <-> 2 DADP in the cytosol. Adenylate kinase (d form), encoded by EDO09362_1.
- ATP + H+ + Sulfate -> Adenosine 5'-phosphosulfate + Diphosphate in the cytosol. Sulfate adenylyltransferase (EC 2.7.7.4), encoded by EDO12626_1 and EDO12627_1.

IMP Biosynthesis
- 5-amino-1-(5-phospho-D-ribosyl)imidazole + CO2 <-> 5-amino-1-(5-phospho-D-ribosyl)imidazole-4-carboxylate + H+ in the cytosol. Phosphoribosylaminoimidazole carboxylase (EC 4.1.1.21), encoded by EDO12799_1.

Glycerolipid metabolism
- D-Glyceraldehyde + H+ + NADPH -> Glycerol + NADP+ in the cytosol. Alcohol dehydrogenase  glycerol  NADP (EC 1.1.1.72), encoded by EDO13573_1.

Tryptophan metabolism
- H2O + NAD+ + Indole 3 acetaldehyde -> 2 H+ + NADH + Indole 3 acetate in the cytosol. Aldehyde dehydrogenase (indole-3-acetaldehyde, NAD) (EC 1.2.1.3), no gene assigned.
- 2-Oxoglutarate + L-Tryptophan <-> L-Glutamate + Indolepyruvate in the cytosol. Tryptophan transaminase (EC 2.6.1.27), encoded by EDO11135_1.

Carbohydrates and related molecules
- L-Arabinose + H+ + NADPH <-> NADP+ + L Arabinitol in the cytosol. Arabinose reductase (EC 1.1.1.2, 1.1.1.21), encoded by EDO13089_1.
- 3 H2O + Alpha L Arabinan -> 3 L-Arabinose in the extracellular space. Alpha N arabinofuranosidase, encoded by EDO11589_1 or EDO12566_1.

Alanine, aspartate and glutamate metabolism
- L-Aspartate + H+ -> L-Alanine + CO2 in the cytosol. Aspartate 4-decarboxylase (EC 4.1.1.12), encoded by EDO11941_1.
- Pyruvate + L-Serine <-> L-Alanine + Hydroxypyruvate in the cytosol. Serine-pyruvate aminotransferase (EC 2.6.1.51), no gene assigned.

Starch and sucrose metabolism
- H2O + Cellobiose -> 2 D-Glucose in the cytosol. Beta-glucosidase (EC 3.2.1.74), encoded by EDO09701_1 or EDO10766_1.
- H2O + Trehalose -> 2 D-Glucose in the extracellular space. Alpha,alpha-trehalase (EC 3.2.1.28), no gene assigned.

Alternate Carbon and Nitrogen source, Amines and Polyamines Metabolism
- H2O + Choline sulfate -> Choline + H+ + Sulfate in the cytosol. CHOLINE-SULFATASE-RXN (EC 3.1.6.6), encoded by EDO11992_1.

Secondary transporters
- H+ [extracellular space] + Chorismate [extracellular space] <-> Chorismate [cytosol] + H+ [cytosol]. Chorismate transport inout via proton symport, no gene assigned.
- H+ [extracellular space] + D-Sorbitol [extracellular space] -> H+ [cytosol] + D-Sorbitol [cytosol]. D sorbitol transport in via proton symport, encoded by EDO12199_1.

Folate biosynthesis
- Dihydroneopterin -> Glycolaldehyde + 2 Amino 4 hydroxy 6 hydroxymethyl 7 8 dihydropteridine in the cytosol. Dihydroneopterin aldolase, encoded by EDO11706_1.
- Chorismate + Ammonium -> 4-amino-4-deoxychorismate + H2O in the cytosol. PABB (EC 2.6.1.85), encoded by EDO11998_1.

Riboflavin metabolism
- GTP + 3 H2O -> Formate + 2 H+ + Diphosphate + 2 5 Diamino 6 hydroxy 4 5 phosphoribosylamino pyrimidine in the cytosol. GTP cyclohydrolase II, encoded by EDO11102_1.
- H+ + H2O + 2 5 Diamino 6 hydroxy 4 5 phosphoribosylamino pyrimidine -> 5-Amino-6-(5'-phosphoribosylamino)uracil + Ammonium in the cytosol. Diaminohydroxyphosphoribosylaminopyrimidine deaminase, encoded by EDO10913_1.

Lysine metabolism
- 2-Oxoglutarate + D-Lysine <-> D-Glutamate + 6-Amino-2-oxohexanoate in the cytosol. D Lysine2 oxoglutarate aminotransferase, no gene assigned.
- Pyruvate + D-Lysine <-> D-Alanine + 6-Amino-2-oxohexanoate in the cytosol. D Lysinepyruvate aminotransferase, no gene assigned.

Pyrimidine catabolism
- 5,6-dihydrouracil + NADP+ <-> H+ + NADPH + Uracil in the cytosol. Dihydrouracil dehydrogenase (NADP) (EC 1.3.1.2), encoded by EDO13699_1.

Iron uptake and metabolism
- 2 Flavodoxin semi oxidized + NADPH -> 2 Flavodoxin reduced + H+ + NADP+ in the cytosol. Flavodoxin reductase (NADPH), no gene assigned.

Respiratory chain
- NADP+ + Reduced ferredoxin <-> H+ + NADPH + Oxidized ferredoxin in the cytosol. FRDO (EC 1.18.1.2), encoded by EDO12195_1 and EDO12196_1.

Glycine, serine and threonine metabolism
- Glycine + H+ + Lipoylprotein -> CO2 + S Aminomethyldihydrolipoylprotein in the cytosol. Glycine-cleavage complex (EC 1.4.4.2), encoded by EDO10590_1.

One carbon pool by folate
- 5,6,7,8-Tetrahydrofolate + S Aminomethyldihydrolipoylprotein -> 5,10-Methylenetetrahydrofolate + Ammonium + Dihydrolipolprotein in the cytosol. Glycine cleavage complex (EC 2.1.2.10), encoded by EDO09515_1 or (EDO09515_1 and EDO12800_1).

Glucan Metabolism
- 3 H2O + Beta-1,3/1,4-glucan (Barley, n=4, Glc beta1->3,4 Glc) -> 4 D-Glucose in the cytosol. Glucan hydrolysis by beta-1,4- and beta-1,3 glucosidase, encoded by EDO09701_1 or EDO10766_1 or EDO11532_1.
- 5 H2O + Beta-1,3/1,4-glucan (Barley, n=6, Glc beta1->3,4 Glc) -> 6 D-Glucose in the cytosol. Glucan hydrolysis by beta-1,4- and beta-1,3 glucosidase, encoded by EDO09701_1 or EDO10766_1 or EDO11532_1.

Putative Transporters
- 4-Aminobutanoate [cytosol] + L-Glutamate [extracellular space] <-> L-Glutamate [cytosol] + 4-Aminobutanoate [extracellular space]. 4-aminobutyrate/glutamate antiport, encoded by EDO14173_1.

Glyoxylate Metabolism
- ATP + (R)-Glycerate -> 3-Phospho-D-glycerate + ADP + H+ in the cytosol. Glycerate kinase (EC 2.7.1.31), encoded by EDO12152_1.

Glycogen Metabolism
- 1124 H2O + Glycogen (n=1500 repeat units) (glc alpha 1,4/6 glc) -> 750 D-Glucose + 375 Maltose in the extracellular space. Glycogen hydrolysis by samylases, encoded by EDO10887_1.

Glutathione metabolism
- 2 Reduced glutathione + Hydrogen peroxide -> Oxidized glutathione + 2 H2O in the cytosol. Glutathione peridoxase (EC 1.11.1.9), encoded by EDO08761_1.

Nitrite metabolism
- 2 H+ + NADH + Hydroxylamine -> H2O + NAD+ + Ammonium in the cytosol. Hydroxylamine reductase (EC 1.7.99.1), encoded by EDO11890_1.

Tyrosine metabolism
- 2-Hydroxyhepta-2-4-dienedioate <-> 2-Oxohept-3-ene-1,7-dioate in the cytosol. 2-hydroxyhepta-2,4-diene-1,7-dioate isomerase, encoded by EDO13106_1.

Fatty acid elongation
- Acetyl-CoA + 20 H+ + 7 Malonyl-CoA + 14 NADPH -> 7 CO2 + 8 CoA + 6 H2O + Hexadecanoate (n-C16:0) + 14 NADP+ in the cytosol. B-ketoacyl synthetase (palmitate, n-C16:0) (EC 2.3.1.85), encoded by EDO12457_1 and EDO13934_1.

Laminarine Metabolism
- H2O + Laminaribiose -> 2 D-Glucose in the cytosol. Laminaribiase, encoded by EDO09701_1 or EDO10766_1.
- 14 H2O + Laminarin (n=30 repeat units, beta -1,3 glc) -> 15 Laminaribiose in the extracellular space. Laminarinase (extracellular), encoded by EDO11532_1.

Terpenoid backbone biosynthesis
- 2-C-methyl-D-erythritol 2,4-cyclodiphosphate + NADPH -> 1-hydroxy-2-methyl-2-(E)-butenyl 4-diphosphate + H2O + NADP+ in the cytosol. 2C-methyl-D-erythritol 2,4 cyclodiphosphate dehydratase, encoded by EDO12798_1.

Inositol phosphate metabolism
- D-Glucose 6-phosphate -> 1D-myo-Inositol 1-phosphate in the cytosol. Myo Inositol 1 phosphate synthase (EC 5.5.1.4), encoded by EDO09884_1.

Membrane bioenergetics
- H+ + NADH + Menaquinone 7 -> NAD+ + Menaquinol 7 in the cytosol. NADH dehydrogenase  Menaquinone 7  no proton, encoded by EDO09898_1.
- 2 H+ [cytosol] + Nitrate [cytosol] + Menaquinol 7 [cytosol] -> H2O [cytosol] + Nitrite [cytosol] + 2 H+ [extracellular space] + Menaquinone 7 [cytosol]. Nitrate reductase, no gene assigned.

Nicotinate and nicotinamide metabolism
- H+ + Nicotinate + 5-Phospho-alpha-D-ribose 1-diphosphate -> Nicotinate D-ribonucleotide + Diphosphate in the cytosol. NAPRTase (EC 2.4.2.11), encoded by EDO12964_1.

Other
- H+ + Ammonia <-> Ammonium in the cytosol. Ammomnium proton dissociation, spontaneous (no gene).

Biomass and maintenance functions
- ATP + H2O -> ADP + H+ + Phosphate in the cytosol. Nucleoside-triphosphatase (ATP) (EC 3.6.4.9), encoded by EDO08969_1 or EDO09546_1 or EDO11190_1.
- ATP + H2O -> ADP + H+ + Phosphate in the cytosol. ATP maintenance requirement (EC 3.6.1.15, 3.6.1.3, 3.6.1.5), spontaneous (no gene).

Nitrate Reduction Pathway
- 5 H+ + Nitrite + 2 Ferredoxin (reduced form 4:2) -> H2O + 2 Ferredoxin (oxidized form 4:2) + Hydroxylamine in the cytosol. Nitrite Reductase (hydroxylamine forming), no gene assigned.

Aromatic Acid Breakdown
- Phenylacetic acid [extracellular space] <-> Phenylacetic acid [periplasm]. Phenylacetic acid transport via outer membrane porin, encoded by EDO14038_1.

Gluconeogenesis
- H+ + Pyruvate + Lipoamide -> CO2 + S-Acetyldihydrolipoamide in the cytosol. Pyruvate dehydrogenase (lipoamide) (EC 1.2.4.1), encoded by EDO09903_1.
- CoA + S-Acetyldihydrolipoamide <-> Acetyl-CoA + Dihydrolipoamide in the cytosol. Pyruvate dehydrogenase (dihydrolipoamide) reversible (EC 2.3.1.12), no gene assigned.

Respiration
- ATP + Diphosphate -> ADP + Inorganic triphosphate in the cytosol. Polyphosphate kinase, encoded by EDO10323_1 or EDO12011_1 or EDO12942_1.
- ATP + Phosphate -> ADP + Diphosphate in the cytosol. Polyphosphate kinase, encoded by EDO10323_1 or EDO12011_1.

Vitamin B6 metabolism
- O2 + Pyridoxine -> Hydrogen peroxide + Pyridoxal in the cytosol. Pyridoxine oxidase (EC 1.4.3.5), encoded by EDO09941_1.

Pyridoxine Metabolism
- 2 Hydrogen peroxide + Pyridoxamine -> 2 H2O + Ammonium + 0.5 O2 + Pyridoxal in the cytosol. Pyridoxal oxidase (EC 1.4.3.5), encoded by EDO09941_1.

Glyoxylate and dicarboxylate metabolism
- Glyoxylate + L-Serine <-> Glycine + Hydroxypyruvate in the cytosol. Serine-glyoxilate aminotransferase (EC 2.6.1.45), no gene assigned.

Oxidoreduction of electron transfer metabolites
- H+ + NADPH + Succinyl-CoA <-> CoA + NADP+ + Succinic semialdehyde in the cytosol. Succinyl-coA reductase (NADPH) (EC 1.2.1.76), no gene assigned.

FUM transport
- Succinate [cytosol] + Fumarate [extracellular space] <-> Fumarate [cytosol] + Succinate [extracellular space]. Succinate:fumarate antiporter, encoded by EDO13319_1.

Lipopolysaccharide biosynthesis
- DTDP-L-rhamnose + NADP+ <-> DTDP-4-dehydro-6-deoxy-L-mannose + H+ + NADPH in the cytosol. DTDP-4-dehydrorhamnose reductase (EC 1.1.1.133), encoded by EDO10078_1.

Cofactor and Prosthetic Group Metabolism
- Hydrogen peroxide + Reduced thioredoxin -> 2 H2O + Oxidized thioredoxin in the cytosol. Hydrogen peroxide reductase (thioredoxin) (EC 1.11.1.16), encoded by (EDO09282_1 and EDO09540_1) or (EDO09282_1 and EDO12179_1) or (EDO09540_1 and EDO09768_1) or (EDO09540_1 and EDO11231_1) or (EDO09540_1 and EDO13886_1).